Pentose phosphate pathway in an organism or community that the file does not name
Subsystem of Ochrobactrum_A_rhizosphaerae_MAG_03__testmultiplegenomes.RAST.fbamodel (TheMEMOLab/SalmonMicrobialGenomeAtlas_SMGA), a genome-scale metabolic model of an organism or community that the file does not name. It holds 18 reactions and 21 genes.
The model file names no subsystems; reactions are grouped by the subsystem or pathway that their identifiers have in BiGG, VMH, KEGG or MetaCyc, so a group may be only a fragment of its pathway.

1. 6-Phospho-D-glucono-1,5-lactone lactonohydrolase (rxn01476_c0), EC 3.1.1.31
   H2O + 6-phospho-D-glucono-1-5-lactone → H+ + 6-Phospho-D-gluconate  (cytosol_0)
   Genes: Ochrobactrum_A_rhizosphaerae_MAG_03__testmultiplegenomes.RAST.CDS.2896 or Ochrobactrum_A_rhizosphaerae_MAG_03__testmultiplegenomes.RAST.CDS.450

2. 6 Phospho D gluconate hydro lyase2 dehydro 3 deoxy 6 phospho D gluconate forming (rxn01477_c0), EC 4.2.1.12
   6-Phospho-D-gluconate → H2O + 2-Keto-3-deoxy-6-phosphogluconate  (cytosol_0)
   Genes: Ochrobactrum_A_rhizosphaerae_MAG_03__testmultiplegenomes.RAST.CDS.2897

3. 2 dehydro 3 deoxy D gluconate 6 phosphate D glyceraldehyde 3 phosphate lyase (rxn03884_c0), EC 4.1.2.-, 4.1.2.14
   2-Keto-3-deoxy-6-phosphogluconate → Pyruvate + Glyceraldehyde3-phosphate  (cytosol_0)
   Genes: Ochrobactrum_A_rhizosphaerae_MAG_03__testmultiplegenomes.RAST.CDS.1203

4. sedoheptulose 7 phosphate D glyceraldehyde 3 phosphate glyceronetransferase (rxn01333_c0), EC 2.2.1.2
   Glyceraldehyde3-phosphate + Sedoheptulose7-phosphate ⇌ D-fructose-6-phosphate + D-Erythrose4-phosphate  (cytosol_0)
   Genes: Ochrobactrum_A_rhizosphaerae_MAG_03__testmultiplegenomes.RAST.CDS.471

5. Sedoheptulose 7 phosphate D glyceraldehyde 3 phosphate glycolaldehyde transferase (rxn01200_c0), EC 2.2.1.1
   Glyceraldehyde3-phosphate + Sedoheptulose7-phosphate ⇌ ribose-5-phosphate + D-Xylulose5-phosphate  (cytosol_0)
   Genes: Ochrobactrum_A_rhizosphaerae_MAG_03__testmultiplegenomes.RAST.CDS.970

6. D-Ribulose-5-phosphate 3-epimerase (rxn01116_c0), EC 5.1.3.1
   D-Ribulose5-phosphate ⇌ D-Xylulose5-phosphate  (cytosol_0)
   Genes: Ochrobactrum_A_rhizosphaerae_MAG_03__testmultiplegenomes.RAST.CDS.3033

7. 2 deoxy D ribose 5 phosphate acetaldehyde lyase D glyceraldehyde 3 phosphate forming (rxn00784_c0), EC 4.1.2.4
   deoxyribose-5-phosphate ⇌ Acetaldehyde + Glyceraldehyde3-phosphate  (cytosol_0)
   Genes: Ochrobactrum_A_rhizosphaerae_MAG_03__testmultiplegenomes.RAST.CDS.948

8. 6-Phospho-D-gluconate:NADP+ 2-oxidoreductase (decarboxylating) (rxn01115_c0), EC 1.1.1.351, 1.1.1.44
   NADP + 6-Phospho-D-gluconate → NADPH + CO2 + D-Ribulose5-phosphate  (cytosol_0)
   Genes: Ochrobactrum_A_rhizosphaerae_MAG_03__testmultiplegenomes.RAST.CDS.2672 or Ochrobactrum_A_rhizosphaerae_MAG_03__testmultiplegenomes.RAST.CDS.2672

9. 6-Phospho-D-gluconate hydro-lyase(2-dehydro-3-deoxy-6-phospho-D-gluconate-forming) (rxn15296_c0), EC 4.2.1.12
   6-Phospho-D-gluconate → H2O + 2-Dehydro-3-deoxy-D-galactonate 6-phosphate  (cytosol_0)
   Genes: Ochrobactrum_A_rhizosphaerae_MAG_03__testmultiplegenomes.RAST.CDS.2897

10. ATP:D-ribose 5-phosphotransferase (rxn00772_c0), EC 2.7.1.15
   ATP + D-Ribose → ADP + H+ + ribose-5-phosphate  (cytosol_0)
   Genes: Ochrobactrum_A_rhizosphaerae_MAG_03__testmultiplegenomes.RAST.CDS.303 or Ochrobactrum_A_rhizosphaerae_MAG_03__testmultiplegenomes.RAST.CDS.949 or Ochrobactrum_A_rhizosphaerae_MAG_03__testmultiplegenomes.RAST.CDS.2711 or Ochrobactrum_A_rhizosphaerae_MAG_03__testmultiplegenomes.RAST.CDS.3494

11. ATP R glycerate 2 phosphotransferase (rxn08647_c0), EC 2.7.1.-, 2.7.1.165, 2.7.1.31
   ATP + Glycerate → ADP + H+ + 2-Phospho-D-glycerate  (cytosol_0)
   Genes: Ochrobactrum_A_rhizosphaerae_MAG_03__testmultiplegenomes.RAST.CDS.1359

12. ATP:ribose-1,5-bisphosphate phosphotransferase (rxn04651_c0), EC 2.7.4.23
   ATP + Ribose 1,5-bisphosphate → ADP + H+ + PRPP  (cytosol_0)
   Genes: Ochrobactrum_A_rhizosphaerae_MAG_03__testmultiplegenomes.RAST.CDS.75

13. Deoxyribokinase (rxn01987_c0), EC 2.7.1.15
   ADP + H+ + deoxyribose-5-phosphate ⇌ ATP + Thyminose  (cytosol_0)
   Genes: Ochrobactrum_A_rhizosphaerae_MAG_03__testmultiplegenomes.RAST.CDS.2711 or Ochrobactrum_A_rhizosphaerae_MAG_03__testmultiplegenomes.RAST.CDS.303 or Ochrobactrum_A_rhizosphaerae_MAG_03__testmultiplegenomes.RAST.CDS.949 or Ochrobactrum_A_rhizosphaerae_MAG_03__testmultiplegenomes.RAST.CDS.3494

14. D-Glucono-1,5-lactone lactonohydrolase (rxn01107_c0), EC 3.1.1.17
   H2O + Gluconolactone → H+ + GLCN  (cytosol_0)
   Genes: Ochrobactrum_A_rhizosphaerae_MAG_03__testmultiplegenomes.RAST.CDS.1708 or Ochrobactrum_A_rhizosphaerae_MAG_03__testmultiplegenomes.RAST.CDS.3251

15. D gluconate hydro lyase 2 dehydro 3 deoxy D gluconate forming (rxn01121_c0), EC 4.2.1.140, 4.2.1.39
   GLCN → H2O + 2-keto-3-deoxygluconate  (cytosol_0)
   Genes: Ochrobactrum_A_rhizosphaerae_MAG_03__testmultiplegenomes.RAST.CDS.3252

16. ATP:2-dehydro-3-deoxy-D-gluconate 6-phosphotransferase (rxn01123_c0), EC 2.7.1.178, 2.7.1.45
   ATP + 2-keto-3-deoxygluconate → ADP + H+ + 2-Keto-3-deoxy-6-phosphogluconate  (cytosol_0)
   Genes: Ochrobactrum_A_rhizosphaerae_MAG_03__testmultiplegenomes.RAST.CDS.744

17. ATP:D-Gluconate 6-phosphotransferase (rxn01275_c0), EC 2.7.1.12
   ATP + GLCN → ADP + H+ + 6-Phospho-D-gluconate  (cytosol_0)
   Genes: Ochrobactrum_A_rhizosphaerae_MAG_03__testmultiplegenomes.RAST.CDS.2539

18. D-Gluconate:(acceptor) 2-oxidoreductase (rxn01279_c0), EC 1.1.99.3
   FAD + H+ + GLCN ⇌ 2-Dehydro-D-gluconate + FADH2  (cytosol_0)
   Genes: Ochrobactrum_A_rhizosphaerae_MAG_03__testmultiplegenomes.RAST.CDS.1613

Genes: Ochrobactrum_A_rhizosphaerae_MAG_03__testmultiplegenomes.RAST.CDS.3252, Ochrobactrum_A_rhizosphaerae_MAG_03__testmultiplegenomes.RAST.CDS.1203, Ochrobactrum_A_rhizosphaerae_MAG_03__testmultiplegenomes.RAST.CDS.2897, Ochrobactrum_A_rhizosphaerae_MAG_03__testmultiplegenomes.RAST.CDS.744, Ochrobactrum_A_rhizosphaerae_MAG_03__testmultiplegenomes.RAST.CDS.3033, Ochrobactrum_A_rhizosphaerae_MAG_03__testmultiplegenomes.RAST.CDS.2896, Ochrobactrum_A_rhizosphaerae_MAG_03__testmultiplegenomes.RAST.CDS.450, Ochrobactrum_A_rhizosphaerae_MAG_03__testmultiplegenomes.RAST.CDS.471, Ochrobactrum_A_rhizosphaerae_MAG_03__testmultiplegenomes.RAST.CDS.2672, Ochrobactrum_A_rhizosphaerae_MAG_03__testmultiplegenomes.RAST.CDS.970, Ochrobactrum_A_rhizosphaerae_MAG_03__testmultiplegenomes.RAST.CDS.2539, Ochrobactrum_A_rhizosphaerae_MAG_03__testmultiplegenomes.RAST.CDS.303, Ochrobactrum_A_rhizosphaerae_MAG_03__testmultiplegenomes.RAST.CDS.949, Ochrobactrum_A_rhizosphaerae_MAG_03__testmultiplegenomes.RAST.CDS.2711, Ochrobactrum_A_rhizosphaerae_MAG_03__testmultiplegenomes.RAST.CDS.3494, Ochrobactrum_A_rhizosphaerae_MAG_03__testmultiplegenomes.RAST.CDS.1359, Ochrobactrum_A_rhizosphaerae_MAG_03__testmultiplegenomes.RAST.CDS.75, Ochrobactrum_A_rhizosphaerae_MAG_03__testmultiplegenomes.RAST.CDS.948, Ochrobactrum_A_rhizosphaerae_MAG_03__testmultiplegenomes.RAST.CDS.1613, Ochrobactrum_A_rhizosphaerae_MAG_03__testmultiplegenomes.RAST.CDS.1708, Ochrobactrum_A_rhizosphaerae_MAG_03__testmultiplegenomes.RAST.CDS.3251